KBase model GCF_000023065.1: Ascorbate and aldarate metabolism
Organism: Tolumonas auensis DSM 9187
6 reactions and 4 genes.
The model file names no subsystems; reactions are grouped by the subsystem or pathway that their identifiers have in BiGG, VMH, KEGG or MetaCyc, so a group may be only a fragment of its pathway.

reaction | equation | compartment | EC | gene rule | PMID
galactarate hydro-lyase (5-dehydro-4-deoxy-D-glucarate-forming) | D-Mucic acid -> H2O + 5-Dehydro-4-deoxy-D-glucarate | cytosol | 4.2.1.42 | TOLA_RS13145 | -
5-Dehydro-4-deoxy-D-glucarate tartronate-semialdehyde-lyase | 5-Dehydro-4-deoxy-D-glucarate <-> Pyruvate + Tartronate semialdehyde | cytosol | 4.1.2.20 | TOLA_RS13125 | -
rxn02346 | Pyruvate + Tartronate semialdehyde <-> 2-Dehydro-3-deoxy-D-glucarate | cytosol | 4.1.2.20 | TOLA_RS13125 | -
D-glucarate hydro-lyase | D-Glucarate -> H2O + 2-Dehydro-3-deoxy-D-glucarate | cytosol | 4.2.1.40 | TOLA_RS13130 | -
L-ascorbate 6-phosphate lactonase | H2O + L-Ascorbate 6-phosphate -> 3-keto-L-gulonate-6-phosphate | cytosol | 3.1.1.- | TOLA_RS15735 | -
D-Glucarate hydro-lyase | D-Glucarate -> H2O + 5-Dehydro-4-deoxy-D-glucarate | cytosol | 4.2.1.40 | TOLA_RS13130 | -

Genes: TOLA_RS13145, TOLA_RS13130, TOLA_RS15735, TOLA_RS13125